Pathway: Histidine metabolism - Bartonella sp. JB63
KEGG pathway barj00340
Organism: Bartonella sp. JB63 (Prokaryotes > Bacteria > Alphaproteobacteria > Bartonella)
Derived from the reference map by orthology, which does not show that the pathway is active here.
Class: Metabolism > Amino acid metabolism

[Reactions]
  L-Glutamate + L-Cysteine => gamma-L-Glutamyl-L-cysteine. ATP + L-Glutamate + L-Cysteine <=> ADP + Orthophosphate + gamma-L-Glutamyl-L-cysteine (R00894, EC 6.3.2.2). Catalysed by glutamate---cysteine ligase: BJB63x_001120.
  Imidazole-4-acetaldehyde => Imidazole-4-acetate. Imidazole-4-acetaldehyde + NAD+ + H2O <=> Imidazole-4-acetate + NADH + H+ (R04065, EC 1.2.1.3). Catalysed by aldehyde dehydrogenase (NAD+): BJB63x_000990.
